One subsystem of IGROV1_Zielinski_2017_core (PhysiCelldFBA/dfba_sbml_models), a genome-scale metabolic model of Homo sapiens: 12 reactions and 15 genes.
The model file names no subsystems; reactions are grouped by the subsystem or pathway that their identifiers have in BiGG, VMH, KEGG or MetaCyc, so a group may be only a fragment of its pathway.

1. phosphatidate cytidylyltransferase
   CTP + H+ + phosphatidic acid (homo sapiens) -> CDP diacylglycerol (homo sapiens) + Diphosphate  (cytosol)
   Genes: CDS1

2. phosphatidylinositol synthase (Homo sapiens)
   CDP diacylglycerol (homo sapiens) + myo-Inositol <-> CMP + H+ + phosphatidylinositol (homo sapiens)  (cytosol)
   Genes: CDIPT or CDIPT

3. cardiolipin synthase (homo sapiens)
   CDP diacylglycerol (homo sapiens) + phosphatidylglycerol (homo sapiens) -> cardiolipin (homo sapiens) + CMP + H+  (cytosol)
   Genes: CRLS1

4. phosphatidyl-CMP: glycerophosphate phosphatidyltransferase
   CDP diacylglycerol (homo sapiens) + Glycerol 3-phosphate -> CMP + H+ + phosphatidyl glycerol phosphate (homo sapiens)  (cytosol)
   Genes: PGS1

5. Phosphatidylglycerol phosphate phosphatase (homo sapiens)
   H2O + phosphatidyl glycerol phosphate (homo sapiens) -> phosphatidylglycerol (homo sapiens) + Phosphate  (cytosol)

6. glycerol-3-phosphate dehydrogenase (NAD), EC 1.1.1.8, 1.1.1.94
   Dihydroxyacetone phosphate + H+ + Nicotinamide adenine dinucleotide - reduced -> Glycerol 3-phosphate + Nicotinamide adenine dinucleotide  (cytosol)
   Genes: GPD1

7. Phosphatidylserine decarboxylase
   H+ + phosphatidylserine (homo sapiens) -> CO2 + phosphatidylethanolamine (homo sapiens)  (mitochondrion)
   Genes: PISD

8. choline phosphotransferase
   CDPcholine + diacylglycerol (homo sapiens) -> CMP + H+ + Phosphatidylcholine (homo sapiens)  (cytosol)
   Genes: CEPT1 or CHPT1

9. phospholipase A2
   H2O + Phosphatidylcholine (homo sapiens) -> R total 2 position + H+ + lysophosphatidylcholine (homo sapiens)  (cytosol)
   Genes: PLA2G6 or PLA2G6 or PLA2G2A

10. Phosphatidylserine synthase homo sapiens
   Phosphatidylcholine (homo sapiens) + L-Serine <-> Choline + phosphatidylserine (homo sapiens)  (cytosol)
   Genes: PTDSS1

11. Choline kinase, EC 2.7.1.32
   ATP + Choline -> ADP + Choline phosphate + H+  (cytosol)
   Genes: CHKA or CHKA or CHKB or CHKB

12. choline phosphate cytididyltransferase, EC 2.7.7.15
   Choline phosphate + CTP + H+ -> CDPcholine + Diphosphate  (cytosol)
   Genes: PCYT1A or PCYT1B

Genes: CDIPT, CDS1, CEPT1, CHPT1, PCYT1A, PCYT1B, CHKA, CHKB, CRLS1, GPD1, PGS1, PLA2G6, PLA2G2A, PISD, PTDSS1

Subsystem: Glycerophospholipid metabolism